Sterol Biosynthesis in an organism or community that the file does not name
Subsystem of SRR9275038.asm1 (Gibbons-Lab/2021_microbiome_course_data), a genome-scale metabolic model of an organism or community that the file does not name. It holds 4 reactions and 1 gene.
The model file names no subsystems; reactions are grouped by the subsystem or pathway that their identifiers have in BiGG, VMH, KEGG or MetaCyc, so a group may be only a fragment of its pathway.

1. Hydroxymethylglutaryl CoA reductase (HMGCOAR), EC 1.1.1.34
   CoA + R Mevalonate + 2 NADP+ ⇌ 2 H+ + Hydroxymethylglutaryl CoA + 2 NADPH  (cytosol)

2. Mevalonate kinase  atp (MEVK1), EC 2.7.1.36
   ATP + R Mevalonate → R 5 Phosphomevalonate + ADP + H+  (cytosol)
   Genes: k141_31_44

3. Phosphomevalonate kinase (PMEVK), EC 2.7.4.2
   R 5 Phosphomevalonate + ATP → R 5 Diphosphomevalonate + ADP  (cytosol)

4. Diphosphomevalonate decarboxylase (DPMVD), EC 4.1.1.33
   R 5 Diphosphomevalonate + ATP → ADP + CO2 + Isopentenyl diphosphate + Phosphate  (cytosol)